Geraniol degradation in Streptococcus agalactiae BSU451
Subsystem of AGORA2 Streptococcus agalactiae BSU451, a genome-scale metabolic model of Streptococcus agalactiae BSU451, version 2.01. It holds 3 reactions and 5 genes.

1. geranial:NAD+ oxidoreductase
   Water + Nicotinamide adenine dinucleotide + trans-Citral ⇌ Geranic acid + 2 proton + Nicotinamide adenine dinucleotide - reduced  (cytosol)
   Genes: SAG0101_RS115710 or QOR44_RS05270 [WP_000542449.1]

2. 3-hydroxy-5-methylhex-4-enoyl-CoA:NAD+ oxidoreductase
   3-Hydroxy-5-methylhex-4-enoyl-CoA + Nicotinamide adenine dinucleotide ⇌ 5-Methyl-3-oxo-4-hexenoyl-CoA + proton + Nicotinamide adenine dinucleotide - reduced  (cytosol)
   Genes: SAG0101_RS117940

3. 3-hydroxy-3-(4-methylpent-3-en-1-yl)glutaryl-CoA acetate-lyase
   3-Hydroxy-3-(4-methylpent-3-en-1-yl)glutaryl-CoA ⇌ 7-Methyl-3-oxo-6-octenoyl-CoA + Acetate  (cytosol)
   Genes: QOR44_RS00365 [WP_000654090.1] or SAG0101_RS112235